One subsystem of SRR9220106.asm1 (Gibbons-Lab/2021_microbiome_course_data), a genome-scale metabolic model of an organism or community that the file does not name: 7 reactions and 7 genes.
The model file names no subsystems; reactions are grouped by the subsystem or pathway that their identifiers have in BiGG, VMH, KEGG or MetaCyc, so a group may be only a fragment of its pathway.

reaction | equation | compartment | EC | gene rule | PMID
Fatty acid  CoA ligase  hexadecanoate | ATP + Coenzyme A + Hexadecanoate (n-C16:0) -> AMP + Palmitoyl-CoA (n-C16:0CoA) + Diphosphate | cytosol | 6.2.1.3 | k141_234_288 or k141_395_6 or k141_497_73 or k141_590_101 or k141_590_668 | -
Fatty acid  CoA ligase  hexadecenoate | ATP + Coenzyme A + Hexadecenoate (n-C16:1) -> AMP + Hexadecenoyl-CoA (n-C16:1CoA) + Diphosphate | cytosol | - | k141_395_6 or k141_497_73 or k141_590_101 or k141_590_668 | -
Fatty acid  CoA ligase  octadecanoate | ATP + Coenzyme A + Octadecanoate (n-C18:0) -> AMP + Diphosphate + Stearoyl-CoA (n-C18:0CoA) | cytosol | 6.2.1.3 | k141_497_73 or k141_590_101 or k141_590_668 | -
Fatty acid  CoA ligase  octadecenoate | ATP + Coenzyme A + Octadecenoate (n-C18:1) -> AMP + Octadecenoyl-CoA (n-C18:1CoA) + Diphosphate | cytosol | - | k141_234_288 or k141_395_6 or k141_441_204 or k141_497_73 or k141_590_101 or k141_590_573 or k141_590_668 | -
Fatty-acid--CoA ligase | ATP + Coenzyme A + Vaccenic acid -> AMP + Diphosphate + Vaccenyl coenzyme A | cytosol | - | k141_590_101 or k141_590_573 | -
Linoleic acid:CoA ligase (AMP-forming) | ATP + Coenzyme A + Linoleic acid (all cis C18:2) n-6 -> AMP + Linoleic coenzyme A + Diphosphate | cytosol | 6.2.1.3 | k141_497_73 or k141_590_101 or k141_590_668 | -
Fatty-acid--CoA ligase (octanoate) | ATP + Coenzyme A + Octanoate (n-C8:0) -> AMP + Octanoyl-CoA (n-C8:0CoA) + Diphosphate | cytosol | 6.2.1.3 | k141_234_288 or k141_497_73 or k141_590_101 or k141_590_668 | -

Genes: k141_234_288, k141_395_6, k141_497_73, k141_590_101, k141_590_668, k141_441_204, k141_590_573

Subsystem: Fatty acid activation